A KEGG organism pathway
Organism: Synechocystis sp. IPPAS B-1465 (Prokaryotes > Bacteria > Cyanobacteriota > Synechocystis)
Projected from a reference pathway through KEGG orthologs, so not all of it need apply to this organism.

Genes
- C7I86_16350: molecular chaperone HtpG [K04079]
- C7I86_02180: Hsp20/alpha crystallin family protein [K13993]

This pathway is Protein processing in endoplasmic reticulum - Synechocystis sp. IPPAS B-1465.
KEGG pathway syo04141
Class: Genetic Information Processing > Folding, sorting and degradation
